# Metabolic pathways - Cellulomonas xiejunii (part 5 of 7)
KEGG pathway cxie01100
Organism: Cellulomonas xiejunii (Prokaryotes > Bacteria > Actinomycetota > Cellulomonas)
The steps and any description are KEGG's general ones. This genome's genes are matched to them by orthology.

Further reactions:
- Acetate <=> Acetyl-CoA. ATP + Acetate + CoA <=> AMP + Diphosphate + Acetyl-CoA (R00235, EC 6.2.1.1). Catalysed by acetyl-CoA synthetase: acs (NP048_06880), acs (NP048_14225).
- 5,10-Methylenetetrahydrofolate <=> 5-Methyltetrahydrofolate. 5-Methyltetrahydrofolate + NAD+ <=> 5,10-Methylenetetrahydrofolate + NADH + H+ (R07168, EC 1.5.1.54). Catalysed by methylenetetrahydrofolate reductase (NADH): NP048_00530.
- 2-Oxo-3-hydroxy-4-phosphobutanoate <=> O-Phospho-4-hydroxy-L-threonine. O-Phospho-4-hydroxy-L-threonine + 2-Oxoglutarate <=> 2-Oxo-3-hydroxy-4-phosphobutanoate + L-Glutamate (R05085, EC 2.6.1.52). Catalysed by phosphoserine aminotransferase: serC.
- Pyridoxine phosphate <=> Pyridoxal phosphate. Pyridoxine phosphate + Oxygen <=> Hydrogen peroxide + Pyridoxal phosphate (R00278, EC 1.4.3.5). Catalysed by pyridoxamine 5'-phosphate oxidase: NP048_06030.
- Thiamin monophosphate <=> Thiamine. Thiamin monophosphate + H2O <=> Thiamine + Orthophosphate (R02135, EC 3.1.3.1, 3.1.3.100). Catalysed by alkaline phosphatase: NP048_12735; ribosome biogenesis GTPase / thiamine phosphate phosphatase: rsgA (NP048_06090), rsgA (NP048_14850).
- Coenzyme F420-0 <=> Coenzyme F420-1. Coenzyme F420-0 + GTP + L-Glutamate <=> Coenzyme F420-1 + GDP + Orthophosphate (R09399, EC 6.3.2.31). Catalysed by coenzyme F420-0:L-glutamate ligase / coenzyme F420-1:gamma-L-glutamate ligase: NP048_07025.
- Coenzyme F420-1 <=> Coenzyme F420. Coenzyme F420-1 + GTP + L-Glutamate <=> Coenzyme F420 + GDP + Orthophosphate (R09400, EC 6.3.2.34). Catalysed by coenzyme F420-0:L-glutamate ligase / coenzyme F420-1:gamma-L-glutamate ligase: NP048_07025.
- L-Threonine <=> 2-Oxobutanoate. L-Threonine <=> 2-Oxobutanoate + Ammonia (R00996, EC 4.3.1.19). Catalysed by threonine dehydratase: ilvA (NP048_04850).
- (Gal)1 (GlcNAc)2 (S)1 <=> (Gal)1 (GlcNAc)1 (S)1. G13074 + H2O <=> G01391 + N-Acetyl-D-glucosamine (R07809, EC 3.2.1.52). Catalysed by hexosaminidase: NP048_04390.
- (Gal)1 (GlcNAc)2 (S)2 <=> (Gal)1 (GlcNAc)1 (S)1. G13073 + H2O <=> G01391 + N-Acetyl-D-glucosamine 6-sulfate (R07810, EC 3.2.1.52). Catalysed by hexosaminidase: NP048_04390.
- Very-long-chain acyl-CoA <=> Very-long-chain alpha-carboxyacyl-CoA. ATP + Very-long-chain acyl-CoA + HCO3- <=> ADP + Orthophosphate + Very-long-chain alpha-carboxyacyl-CoA (R13256, EC 6.4.1.-). Catalysed by acetyl-CoA/propionyl-CoA/long-chain acyl-CoA carboxylase, biotin carboxylase, biotin carboxyl carrier protein: NP048_05275; propionyl-CoA/long-chain acyl-CoA carboxylase carboxyl transferase subunit: NP048_05305.
- (2R)-3-Sulfolactate <=> 3-Sulfopyruvate. (2R)-3-Sulfolactate + NAD+ <=> 3-Sulfopyruvate + NADH + H+ (R07136, EC 1.1.1.37). Catalysed by malate dehydrogenase: NP048_12740.
- L-Arginine <=> L-Ornithine + Urea. L-Arginine + H2O <=> L-Ornithine + Urea (R00551, EC 3.5.3.1). Catalysed by arginase: NP048_00250.
- Propanoyl-CoA <=> Propenoyl-CoA. Propanoyl-CoA + Oxygen <=> Propenoyl-CoA + Hydrogen peroxide (R12356, EC 1.3.3.6). Catalysed by acyl-CoA oxidase: NP048_15045.
- O-Phospho-L-homoserine <=> L-Threonine. O-Phospho-L-homoserine + H2O <=> L-Threonine + Orthophosphate (R01466, EC 4.2.3.1). Catalysed by threonine synthase: thrC (NP048_05425).
- L-Ribulose 5-phosphate <=> D-Xylulose 5-phosphate (R05850, EC 5.1.3.4). Catalysed by L-ribulose-5-phosphate 4-epimerase: NP048_13935.
- D-Galacturonate <=> D-Tagaturonate (R01983, EC 5.3.1.12). Catalysed by glucuronate isomerase: uxaC.
- L-Serine <=> Pyruvate. L-Serine <=> Pyruvate + Ammonia (R00220, EC 4.3.1.19). Catalysed by threonine dehydratase: ilvA.
- L-Glutamate + L-Cysteine <=> gamma-L-Glutamyl-L-cysteine. ATP + L-Glutamate + L-Cysteine <=> ADP + Orthophosphate + gamma-L-Glutamyl-L-cysteine (R00894, EC 6.3.2.2). Catalysed by glutamate---cysteine ligase / carboxylate-amine ligase: NP048_11060, NP048_13110.
- Decaprenol phosphate + UDP-N-acetyl-D-glucosamine <=> GlcNAc-pyrophosphoryldecaprenol. UDP-N-acetyl-D-glucosamine + Decaprenol phosphate <=> UMP + GlcNAc-pyrophosphoryldecaprenol (R12075, EC 2.7.8.35). Catalysed by UDP-GlcNAc:undecaprenyl-phosphate/decaprenyl-phosphate GlcNAc-1-phosphate transferase: NP048_05475.
- GlcNAc-pyrophosphoryldecaprenol + dTDP-L-rhamnose <=> Rhamnosyl-N-acetyl-glucosaminyl-decaprenyl diphosphate. dTDP-L-rhamnose + GlcNAc-pyrophosphoryldecaprenol <=> dTDP + Rhamnosyl-N-acetyl-glucosaminyl-decaprenyl diphosphate (R12077, EC 2.4.1.289). Catalysed by N-acetylglucosaminyl-diphospho-decaprenol L-rhamnosyltransferase: NP048_11825.
- GDP-mannose <=> GDP-4-dehydro-6-deoxy-D-mannose. GDP-mannose <=> GDP-4-dehydro-6-deoxy-D-mannose + H2O (R00888, EC 4.2.1.47). Catalysed by GDPmannose 4,6-dehydratase: NP048_11935, NP048_11940.
- L-Serine + L-Homocysteine <=> L-Cystathionine. L-Serine + L-Homocysteine <=> L-Cystathionine + H2O (R01290, EC 4.2.1.22). Catalysed by cystathionine beta-synthase: NP048_04770.
- 1D-myo-Inositol 3-phosphate <=> myo-Inositol. 1D-myo-Inositol 3-phosphate + H2O <=> myo-Inositol + Orthophosphate (R01187, EC 3.1.3.25). Catalysed by myo-inositol-1(or 4)-monophosphatase: NP048_08455.
- 1-Acyl-sn-glycerol 3-phosphate <=> Phosphatidate. Phosphatidate + CoA <=> 1-Acyl-sn-glycerol 3-phosphate + Acyl-CoA (R02241, EC 2.3.1.51). Catalysed by 1-acyl-sn-glycerol-3-phosphate acyltransferase: NP048_09775, NP048_10490.
- Benzyl alcohol <=> Benzaldehyde. Benzyl alcohol + NAD+ <=> Benzaldehyde + NADH + H+ (R01763, EC 1.1.1.90). Catalysed by aryl-alcohol dehydrogenase: NP048_05440.
- Phosphatidate <=> CDP-diacylglycerol. CTP + Phosphatidate <=> Diphosphate + CDP-diacylglycerol (R01799, EC 2.7.7.41). Catalysed by phosphatidate cytidylyltransferase: NP048_07395, NP048_16415.
- L-Ornithine <=> D-Ornithine (R00672, EC 5.1.1.10). Catalysed by amino-acid racemase: NP048_04790.
- L-Arogenate <=> L-Phenylalanine. L-Arogenate <=> L-Phenylalanine + H2O + CO2 (R00691, EC 4.2.1.51). Catalysed by prephenate dehydratase: pheA.
- Betaine aldehyde <=> Betaine. Betaine aldehyde + NAD+ + H2O <=> Betaine + NADH + 2 H+ (R02565, EC 1.2.1.8). Catalysed by betaine-aldehyde dehydrogenase: NP048_07430.
- Betaine aldehyde <=> Betaine. Betaine aldehyde + NADP+ + H2O <=> Betaine + NADPH + 2 H+ (R02566, EC 1.2.1.8). Catalysed by betaine-aldehyde dehydrogenase: NP048_07430.
- Nitrate <=> Nitrite. Nitrate + Hydroquinone <=> Nitrite + Quinone + H2O (R09497, EC 1.7.5.1). Catalysed by nitrate reductase / nitrite oxidoreductase, alpha subunit: NP048_08880, NP048_18020; nitrate reductase / nitrite oxidoreductase, beta subunit: narH; nitrate reductase gamma subunit: narI.
- Hexadecanoic acid <=> Palmitoyl-CoA. ATP + Hexadecanoic acid + CoA <=> AMP + Palmitoyl-CoA + Diphosphate (R01280, EC 6.2.1.3). Catalysed by long-chain-fatty-acid---CoA ligase: NP048_05980, NP048_06980, NP048_10505, NP048_18720.
- Ubiquinone + NADH + H+ => Ubiquinol + NAD+. Ubiquinone + NADH + H+ + 4 H+ <=> Ubiquinol + NAD+ + 4 H+ (R11945, EC 7.1.1.2). Catalysed by NADH-quinone oxidoreductase subunit A: NP048_13750; NADH-quinone oxidoreductase subunit B: NP048_13745; NADH-quinone oxidoreductase subunit C: NP048_13740; NADH-quinone oxidoreductase subunit D: NP048_13735; NADH-quinone oxidoreductase subunit E: nuoE (NP048_13730); NADH-quinone oxidoreductase subunit F: nuoF (NP048_13725); NADH-quinone oxidoreductase subunit G: NP048_13720; NADH-quinone oxidoreductase subunit H: nuoH (NP048_13715); NADH-quinone oxidoreductase subunit I: nuoI (NP048_13710); NADH-quinone oxidoreductase subunit J: NP048_13705; NADH-quinone oxidoreductase subunit K: nuoK (NP048_13700); NADH-quinone oxidoreductase subunit L: nuoL (NP048_13695); NADH-quinone oxidoreductase subunit M: NP048_13690; NADH-quinone oxidoreductase subunit N: nuoN (NP048_13685).
- D-Ribose 5-phosphate <=> 5-Phospho-alpha-D-ribose 1-diphosphate. ATP + D-Ribose 5-phosphate <=> AMP + 5-Phospho-alpha-D-ribose 1-diphosphate (R01049, EC 2.7.6.1). Catalysed by ribose-phosphate pyrophosphokinase: NP048_04535.
- D-Ribose 5-phosphate + D-Glyceraldehyde 3-phosphate + L-Glutamine <=> Pyridoxal phosphate. D-Ribose 5-phosphate + D-Glyceraldehyde 3-phosphate + L-Glutamine <=> Pyridoxal phosphate + L-Glutamate + 3 H2O + Orthophosphate (R10089, EC 4.3.3.6). Catalysed by pyridoxal 5'-phosphate synthase pdxS subunit: pdxS (NP048_09070); pyridoxal 5'-phosphate synthase pdxT subunit: pdxT (NP048_09080).
- 2-Oxoadipate <=> Glutaryl-CoA. 2-Oxoadipate + CoA + NAD+ <=> Glutaryl-CoA + CO2 + NADH + H+ (R01933, EC 1.2.1.-). Catalysed by dihydrolipoyl dehydrogenase: lpdA.
- Malonyl-[acyl-carrier protein] + Hexadecanoyl-[acp] <=> 3-Oxostearoyl-[acp]. Hexadecanoyl-[acp] + Malonyl-[acyl-carrier protein] <=> 3-Oxostearoyl-[acp] + Acyl-carrier protein + CO2 (R07762, EC 2.3.1.179). Catalysed by 3-oxoacyl-[acyl-carrier-protein] synthase II: NP048_10935, NP048_18840.
- 3-Oxostearoyl-[acp] <=> (3R)-3-Hydroxyoctadecanoyl-[acyl-carrier protein]. 3-Oxostearoyl-[acp] + NADPH + H+ <=> (3R)-3-Hydroxyoctadecanoyl-[acyl-carrier protein] + NADP+ (R07763, EC 1.1.1.100). Catalysed by 3-oxoacyl-[acyl-carrier protein] reductase: NP048_01435, NP048_15060, NP048_15290, fabG.
- Octanoic acid <=> [Lipoyl-carrier protein E2]-N6-octanoyl-L-lysine. ATP + Octanoic acid + Lipoyl-carrier protein E2 <=> [Lipoyl-carrier protein E2]-N6-octanoyl-L-lysine + AMP + Diphosphate (R12429, EC 6.3.1.20). Catalysed by lipoate---protein ligase: NP048_05925.
- Retinol <=> Retinal. Retinol + NAD+ <=> Retinal + NADH + H+ (R02124, EC 1.1.1.1). Catalysed by alcohol dehydrogenase: NP048_14355.
- CoA <=> Acyl-carrier protein. CoA + Apo-[acyl-carrier protein] <=> Adenosine 3',5'-bisphosphate + Acyl-carrier protein (R01625, EC 2.7.8.7). Catalysed by holo-[acyl-carrier protein] synthase: NP048_13185; enterobactin synthetase component D / holo-[acyl-carrier protein] synthase: NP048_18820.
- Propanoyl-CoA <=> Propanoyl phosphate. Propanoyl-CoA + Orthophosphate <=> Propanoyl phosphate + CoA (R00921, EC 2.3.1.8). Catalysed by phosphate acetyltransferase: pta.
- Propanoyl-CoA <=> 2-Methylacetoacetyl-CoA. Propanoyl-CoA + Acetyl-CoA <=> CoA + 2-Methylacetoacetyl-CoA (R00927, EC 2.3.1.16). Catalysed by acetyl-CoA acyltransferase: NP048_08590.
- Propanoyl-CoA <=> Enzyme N6-(S-propyldihydrolipoyl)lysine. Propanoyl-CoA + Enzyme N6-(dihydrolipoyl)lysine <=> CoA + Enzyme N6-(S-propyldihydrolipoyl)lysine (R10998, EC 2.3.1.168). Catalysed by 2-oxoisovalerate dehydrogenase E2 component (dihydrolipoyl transacylase): NP048_17630.
- L-Glutamate <=> L-Glutamine. L-Glutamine + H2O <=> L-Glutamate + Ammonia (R00256, EC 3.5.1.2, 6.3.5.5). Catalysed by glutaminase: glsA (NP048_06335); carbamoyl-phosphate synthase large subunit: carB; carbamoyl-phosphate synthase small subunit: carA; phosphoribosylformylglycinamidine synthase subunit PurQ / glutaminase: purQ.
- L-Glutamate <=> D-Glutamate (R00260, EC 5.1.1.3). Catalysed by glutamate racemase: murI (NP048_06590).
- 2-Oxoglutarate <=> L-Glutamate. 2 L-Glutamate + NADP+ <=> L-Glutamine + 2-Oxoglutarate + NADPH + H+ (R00114, EC 1.4.1.13). Catalysed by glutamate synthase (NADPH) large chain: gltB; glutamate synthase (NADPH) small chain: NP048_10060.
- L-Glutamate <=> (S)-1-Pyrroline-5-carboxylate. (S)-1-Pyrroline-5-carboxylate + NAD+ + 2 H2O <=> L-Glutamate + NADH + H+ (R00707, EC 1.2.1.88). Catalysed by RHH-type transcriptional regulator, proline utilization regulon repressor / proline dehydrogenase / delta 1-pyrroline-5-carboxylate dehydrogenase: NP048_12370.
- 2-Oxoglutarate <=> L-Glutamate. L-Glutamate + NAD+ + H2O <=> 2-Oxoglutarate + Ammonia + NADH + H+ (R00243, EC 1.4.1.3). Catalysed by glutamate dehydrogenase (NAD(P)+): NP048_12155.
- (4R)-4-Hydroxy-2-oxoglutarate <=> L-erythro-4-Hydroxyglutamate. L-erythro-4-Hydroxyglutamate + 2-Oxoglutarate <=> (4R)-4-Hydroxy-2-oxoglutarate + L-Glutamate (R05052, EC 2.6.1.1). Catalysed by aspartate aminotransferase: NP048_13550.
- L-erythro-4-Hydroxyglutamate <=> L-1-Pyrroline-3-hydroxy-5-carboxylate. L-1-Pyrroline-3-hydroxy-5-carboxylate + NAD+ + 2 H2O <=> L-erythro-4-Hydroxyglutamate + NADH + H+ (R04444, EC 1.2.1.88). Catalysed by RHH-type transcriptional regulator, proline utilization regulon repressor / proline dehydrogenase / delta 1-pyrroline-5-carboxylate dehydrogenase: NP048_12370.
- L-erythro-4-Hydroxyglutamate <=> L-1-Pyrroline-3-hydroxy-5-carboxylate. L-1-Pyrroline-3-hydroxy-5-carboxylate + NADP+ + 2 H2O <=> L-erythro-4-Hydroxyglutamate + NADPH + H+ (R04445, EC 1.2.1.88). Catalysed by RHH-type transcriptional regulator, proline utilization regulon repressor / proline dehydrogenase / delta 1-pyrroline-5-carboxylate dehydrogenase: NP048_12370.
- L-erythro-4-Hydroxyglutamate <=> L-4-Hydroxyglutamate semialdehyde. L-erythro-4-Hydroxyglutamate + NADH + H+ <=> L-4-Hydroxyglutamate semialdehyde + NAD+ + H2O (R05051, EC 1.2.1.88). Catalysed by RHH-type transcriptional regulator, proline utilization regulon repressor / proline dehydrogenase / delta 1-pyrroline-5-carboxylate dehydrogenase: NP048_12370.
- Pyridoxine <=> Pyridoxine phosphate. ATP + Pyridoxine <=> ADP + Pyridoxine phosphate (R01909, EC 2.7.1.35). Catalysed by pyridoxine kinase: thiD (NP048_14425).
- Glycine <=> L-Threonine. L-Threonine <=> Glycine + Acetaldehyde (R00751, EC 4.1.2.48). Catalysed by threonine aldolase: NP048_09625.
- L-Aspartate <=> D-Aspartate (R00491, EC 5.1.1.13). Catalysed by aspartate racemase: NP048_08620.
- Pyruvate <=> (S)-Lactate. (S)-Lactate + 2 Ferricytochrome c <=> Pyruvate + 2 Ferrocytochrome c + 2 H+ (R00196, EC 1.1.2.3). Catalysed by L-lactate dehydrogenase (cytochrome): NP048_15625.
- Acetate <=> Acetyl-CoA. ATP + Acetate + CoA <=> ADP + Acetyl-CoA + Orthophosphate (R00229, EC 6.2.1.13). Catalysed by acetate---CoA ligase (ADP-forming): NP048_01860.
- Acetate <=> Acetyl adenylate. ATP + Acetate <=> Diphosphate + Acetyl adenylate (R00316, EC 6.2.1.1). Catalysed by acetyl-CoA synthetase: acs.
- Acetyl adenylate <=> Acetyl-CoA. Acetyl adenylate + CoA <=> AMP + Acetyl-CoA (R00236, EC 6.2.1.1). Catalysed by acetyl-CoA synthetase: acs.
- Pyruvate <=> Acetyl-CoA. Pyruvate + CoA + NAD+ <=> Acetyl-CoA + CO2 + NADH + H+ (R00209, EC 1.2.1.104). Catalysed by pyruvate dehydrogenase E1 component: aceE (NP048_10905); dihydrolipoyl dehydrogenase: lpdA; pyruvate dehydrogenase E2 component (dihydrolipoyllysine-residue acetyltransferase): sucB (NP048_10665).
- Pyruvate <=> Acetyl-CoA. Acetyl-CoA + Formate <=> CoA + Pyruvate (R00212, EC 2.3.1.54). Catalysed by formate C-acetyltransferase: pflB (NP048_08570).
- Pyruvate <=> (S)-Lactate. (S)-Lactate + NAD+ <=> Pyruvate + NADH + H+ (R00703, EC 1.1.1.27). Catalysed by L-lactate dehydrogenase: NP048_07775.
- Pyruvate <=> L-Cysteine. L-Cysteine + H2O <=> Hydrogen sulfide + Pyruvate + Ammonia (R00782, EC 4.4.1.13). Catalysed by cysteine-S-conjugate beta-lyase: NP048_00520.
- L-Cystine <=> Thiocysteine. L-Cystine + H2O <=> Pyruvate + Ammonia + Thiocysteine (R02408, EC 4.4.1.13). Catalysed by cysteine-S-conjugate beta-lyase: NP048_00520.
- L-Cysteate <=> 3-Sulfopyruvate. L-Cysteate + 2-Oxoglutarate <=> 3-Sulfopyruvate + L-Glutamate (R02433, EC 2.6.1.1). Catalysed by aspartate aminotransferase: NP048_13550.
- D-Alanine <=> D-Alanyl-D-alanine. ATP + 2 D-Alanine <=> ADP + Orthophosphate + D-Alanyl-D-alanine (R01150, EC 6.3.2.4). Catalysed by D-alanine-D-alanine ligase: NP048_02970, NP048_11645.
- Pyruvate <=> Mercaptopyruvate. Mercaptopyruvate + Thioredoxin <=> Hydrogen sulfide + Pyruvate + Thioredoxin disulfide (R03105, EC 2.8.1.2). Catalysed by thiosulfate/3-mercaptopyruvate sulfurtransferase: NP048_02495, NP048_13145.
- L-Cysteine <=> D-Cysteine (R00903, EC 5.1.1.10). Catalysed by amino-acid racemase: NP048_04790.
- Pyruvate <=> Acetate. Pyruvate + Ubiquinone + H2O <=> Acetate + Ubiquinol + CO2 (R03145, EC 1.2.5.1). Catalysed by pyruvate dehydrogenase (quinone): NP048_04245.
- 3-Sulfinylpyruvate <=> 3-Sulfino-L-alanine. 3-Sulfino-L-alanine + 2-Oxoglutarate <=> 3-Sulfinylpyruvate + L-Glutamate (R02619, EC 2.6.1.1). Catalysed by aspartate aminotransferase: NP048_13550.
- L-Cysteine + [Enzyme]-cysteine <=> [Enzyme]-S-sulfanylcysteine. [Enzyme]-cysteine + L-Cysteine <=> [Enzyme]-S-sulfanylcysteine + L-Alanine (R07460, EC 2.8.1.7). Catalysed by cysteine desulfurase: NP048_05685, NP048_10575.
- 3-Sulfino-L-alanine <=> Hypotaurine. 3-Sulfino-L-alanine <=> Hypotaurine + CO2 (R02466, EC 4.1.1.15). Catalysed by glutamate decarboxylase: NP048_06340.
- Taurine <=> L-Cysteate. L-Cysteate <=> Taurine + CO2 (R01682, EC 4.1.1.15). Catalysed by glutamate decarboxylase: NP048_06340.
- Mercaptopyruvate <=> L-Cysteine. L-Cysteine + 2-Oxoglutarate <=> Mercaptopyruvate + Glutamate (R00896, EC 2.6.1.1). Catalysed by aspartate aminotransferase: NP048_13550.
- Phosphoenolpyruvate <=> Pyruvate. Nucleoside triphosphate + Pyruvate <=> NDP + Phosphoenolpyruvate (R02320, EC 2.7.1.40). Catalysed by pyruvate kinase: pyk.
- Oxaloacetate <=> L-Aspartate. L-Aspartate + H2O + Oxygen <=> Oxaloacetate + Ammonia + Hydrogen peroxide (R00357, EC 1.4.3.16). Catalysed by L-aspartate oxidase: NP048_03455.
- 2-Oxoglutarate <=> Succinyl-CoA. 2-Oxoglutarate + CoA + NAD+ <=> Succinyl-CoA + CO2 + NADH + H+ (R08549, EC 1.2.1.105). Catalysed by dihydrolipoyl dehydrogenase: lpdA; multifunctional 2-oxoglutarate metabolism enzyme: NP048_06150.
- D-Glutamate <=> D-Glutamine. D-Glutamine + H2O <=> D-Glutamate + Ammonia (R01579, EC 3.5.1.2). Catalysed by glutaminase: glsA; phosphoribosylformylglycinamidine synthase subunit PurQ / glutaminase: purQ.
- L-Glutamine <=> D-Glutamine (R00579, EC 5.1.1.10). Catalysed by amino-acid racemase: NP048_04790.
- 2-Hydroxy-6-oxoocta-2,4,7-trienoate <=> 3-Vinylcatechol. 3-Vinylcatechol + Oxygen <=> 2-Hydroxy-6-oxoocta-2,4,7-trienoate (R05404, EC 1.13.11.2). Catalysed by catechol 2,3-dioxygenase: NP048_16735.
- 2-Methylpropanoyl-CoA <=> 2-Methylprop-2-enoyl-CoA. 2-Methylpropanoyl-CoA + Acceptor <=> 2-Methylprop-2-enoyl-CoA + Reduced acceptor (R02661, EC 1.3.8.7). Catalysed by acyl-CoA dehydrogenase: NP048_18715.
- (S)-3-Hydroxyisobutyrate <=> (S)-Methylmalonate semialdehyde. (S)-3-Hydroxyisobutyrate + NAD+ <=> (S)-Methylmalonate semialdehyde + NADH + H+ (R05066, EC 1.1.1.31). Catalysed by 3-hydroxyisobutyrate dehydrogenase: NP048_01070.
- 2-Methylpropanoyl-CoA <=> [Dihydrolipoyllysine-residue (2-methylpropanoyl)transferase] S-(2-methylpropanoyl)dihydrolipoyllysine. 2-Methylpropanoyl-CoA + Enzyme N6-(dihydrolipoyl)lysine <=> CoA + [Dihydrolipoyllysine-residue (2-methylpropanoyl)transferase] S-(2-methylpropanoyl)dihydrolipoyllysine (R02662, EC 2.3.1.168). Catalysed by 2-oxoisovalerate dehydrogenase E2 component (dihydrolipoyl transacylase): NP048_17630.
- 2-Phenylacetamide <=> Phenylacetic acid. 2-Phenylacetamide + H2O <=> Phenylacetic acid + Ammonia (R02540, EC 3.5.1.4). Catalysed by amidase: NP048_14065.
- 2,5-Dihydroxybenzoate <=> Maleylpyruvate. 2,5-Dihydroxybenzoate + Oxygen <=> Maleylpyruvate (R02656, EC 1.13.11.4). Catalysed by gentisate 1,2-dioxygenase: NP048_01775.
- Maleylpyruvate <=> 3-Fumarylpyruvate (R03868, EC 5.2.1.4). Catalysed by maleylpyruvate isomerase: NP048_01785.
- 3-Fumarylpyruvate <=> Fumarate + Pyruvate. 3-Fumarylpyruvate + H2O <=> Fumarate + Pyruvate (R01085, EC 3.7.1.5). Catalysed by acylpyruvate hydrolase: NP048_01780.
- (S)-4-Hydroxymandelate <=> 4-Hydroxyphenylglyoxylate. (S)-4-Hydroxymandelate + Oxygen <=> 4-Hydroxyphenylglyoxylate + Hydrogen peroxide (R06633, EC 1.1.3.46). Catalysed by 4-hydroxymandelate oxidase: NP048_10800.
- Mandelonitrile <=> Prunasin. Prunasin + H2O <=> Mandelonitrile + D-Glucose (R02558, EC 3.2.1.21). Catalysed by beta-glucosidase: NP048_15545; beta-glucosidase: NP048_00935, NP048_05550.
- Prunasin <=> Amygdalin. Prunasin + D-Glucose <=> Amygdalin + H2O (R02985, EC 3.2.1.21). Catalysed by beta-glucosidase: NP048_15545; beta-glucosidase: NP048_00935, NP048_05550.
- Quercetin <=> Isoquercitrin. Isoquercitrin + H2O <=> Quercetin + beta-D-Glucose (R13065, EC 3.2.1.21). Catalysed by beta-glucosidase: NP048_15545; beta-glucosidase: NP048_00935, NP048_05550.
- Itaconate <=> Itaconyl-CoA. ATP + Itaconate + CoA <=> ADP + Orthophosphate + Itaconyl-CoA (R02404, EC 6.2.1.5). Catalysed by succinyl-CoA synthetase alpha subunit: sucD; succinyl-CoA synthetase beta subunit: sucC.
- D-Fructose 6-phosphate <=> D-Fructose 1,6-bisphosphate. Diphosphate + D-Fructose 6-phosphate <=> Orthophosphate + D-Fructose 1,6-bisphosphate (R00764, EC 2.7.1.90). Catalysed by diphosphate-dependent phosphofructokinase: NP048_10485; ATP-dependent phosphofructokinase / diphosphate-dependent phosphofructokinase: NP048_09955, NP048_18100.
- GTP <=> Guanosine 3'-diphosphate 5'-triphosphate. ATP + GTP <=> AMP + Guanosine 3'-diphosphate 5'-triphosphate (R00429, EC 2.7.6.5). Catalysed by GTP pyrophosphokinase: NP048_06065.
- Guanosine 3'-diphosphate 5'-triphosphate <=> Guanosine 3',5'-bis(diphosphate). Guanosine 3'-diphosphate 5'-triphosphate + H2O <=> Guanosine 3',5'-bis(diphosphate) + Orthophosphate (R03409, EC 3.6.1.11, 3.6.1.40). Catalysed by exopolyphosphatase / guanosine-5'-triphosphate,3'-diphosphate pyrophosphatase: NP048_04705.
- GDP <=> GTP. GTP + Pyruvate <=> GDP + Phosphoenolpyruvate (R00430, EC 2.7.1.40). Catalysed by pyruvate kinase: pyk.
- GTP <=> 3',5'-Cyclic GMP. GTP <=> 3',5'-Cyclic GMP + Diphosphate (R00434, EC 4.6.1.1). Catalysed by adenylate cyclase: NP048_05315.
- Guanine <=> GMP. GMP + Diphosphate <=> Guanine + 5-Phospho-alpha-D-ribose 1-diphosphate (R01229, EC 2.4.2.8). Catalysed by hypoxanthine phosphoribosyltransferase: hpt (NP048_03400).
- Xanthine <=> Xanthosine 5'-phosphate. Xanthosine 5'-phosphate + Diphosphate <=> Xanthine + 5-Phospho-alpha-D-ribose 1-diphosphate (R02142, EC 2.4.2.8). Catalysed by hypoxanthine phosphoribosyltransferase: hpt.
- Xanthosine 5'-phosphate <=> Xanthosine. Xanthosine 5'-phosphate + H2O <=> Xanthosine + Orthophosphate (R02719, EC 3.1.3.5). Catalysed by 5'-nucleotidase: NP048_15300.
- Xanthosine <=> Xanthine. Xanthosine + Orthophosphate <=> Xanthine + alpha-D-Ribose 1-phosphate (R02297, EC 2.4.2.1). Catalysed by purine-nucleoside phosphorylase: NP048_05260.
- dGTP <=> dGMP. dGTP + H2O <=> dGMP + Diphosphate (R01855, EC 3.6.1.-). Catalysed by XTP/dITP diphosphohydrolase: rdgB (NP048_06610).
- dGTP <=> Deoxyguanosine. dGTP + H2O <=> Deoxyguanosine + Triphosphate (R01856, EC 3.1.5.1). Catalysed by dGTPase: NP048_11030.
- Deoxyguanosine <=> dGMP. dGMP + H2O <=> Deoxyguanosine + Orthophosphate (R01968, EC 3.1.3.5). Catalysed by 5'-nucleotidase: NP048_15300.
- Deoxyguanosine <=> Guanine. Deoxyguanosine + Orthophosphate <=> Guanine + 2-Deoxy-D-ribose 1-phosphate (R01969, EC 2.4.2.1). Catalysed by purine-nucleoside phosphorylase: NP048_05260.
- GTP <=> dGTP. GTP + Formate <=> dGTP + CO2 + H2O (R11633, EC 1.1.98.6). Catalysed by ribonucleoside-triphosphate reductase (formate): NP048_14005.
- Dihydrofolate <=> Folate. Dihydrofolate + NAD+ <=> Folate + NADH + H+ (R02235, EC 1.5.1.3). Catalysed by dihydrofolate reductase: NP048_07595.
- Folate <=> Tetrahydrofolate. Tetrahydrofolate + 2 NAD+ <=> Folate + 2 NADH + 2 H+ (R00937, EC 1.5.1.3). Catalysed by dihydrofolate reductase: NP048_07595.
- Tetrahydrofolate <=> 10-Formyltetrahydrofolate. 10-Formyltetrahydrofolate + H2O <=> Formate + Tetrahydrofolate (R00944, EC 3.5.1.10). Catalysed by formyltetrahydrofolate deformylase: purU (NP048_12690).
- Folinic acid <=> 5,10-Methenyltetrahydrofolate. ATP + Folinic acid + H+ <=> ADP + Orthophosphate + 5,10-Methenyltetrahydrofolate (R02301, EC 6.3.3.2). Catalysed by 5-formyltetrahydrofolate cyclo-ligase: NP048_04355.
- Tetrahydrofolate <=> 10-Formyltetrahydrofolate. L-Methionyl-tRNA + 10-Formyltetrahydrofolate <=> Tetrahydrofolate + N-Formylmethionyl-tRNA (R03940, EC 2.1.2.9). Catalysed by methionyl-tRNA formyltransferase: fmt (NP048_09395).
- Tetrahydrofolate <=> 5,10-Methenyltetrahydrofolate. 5'-Phosphoribosylglycinamide + 5,10-Methenyltetrahydrofolate + H2O <=> 5'-Phosphoribosyl-N-formylglycinamide + Tetrahydrofolate (R04326, EC 2.1.2.2). Catalysed by phosphoribosylglycinamide formyltransferase 1: purN.
- Folate <=> Tetrahydrofolate. Tetrahydrofolate + 2 NADP+ <=> Folate + 2 NADPH + 2 H+ (R00940, EC 1.5.1.3). Catalysed by dihydrofolate reductase: NP048_07595.
- Dihydrofolate <=> Folate. Dihydrofolate + NADP+ <=> Folate + NADPH + H+ (R02236, EC 1.5.1.3). Catalysed by dihydrofolate reductase: NP048_07595.
- L-Methionine <=> Methanethiol. O-Acetyl-L-homoserine + Methanethiol <=> L-Methionine + Acetate (R00651, EC 2.5.1.49). Catalysed by O-acetylhomoserine (thiol)-lyase: NP048_03365, NP048_06875.
- Thiosulfate <=> Sulfite. Thiosulfate + Cyanide ion <=> Sulfite + Thiocyanate (R01931, EC 2.8.1.1). Catalysed by thiosulfate/3-mercaptopyruvate sulfurtransferase: NP048_02495, NP048_13145.
- Adenylyl sulfate <=> P1,P4-Bis(5'-adenosyl)tetraphosphate. Adenylyl sulfate + ATP <=> Sulfate + P1,P4-Bis(5'-adenosyl)tetraphosphate (R01618, EC 2.7.7.53). Catalysed by ATP adenylyltransferase: NP048_09045.
- Adenosine <=> Adenine. Adenosine + Orthophosphate <=> Adenine + alpha-D-Ribose 1-phosphate (R01561, EC 2.4.2.1). Catalysed by purine-nucleoside phosphorylase: NP048_05260; purine-nucleoside/S-methyl-5'-thioadenosine phosphorylase / adenosine deaminase: pgeF.
- AMP <=> Adenine. AMP + Diphosphate <=> Adenine + 5-Phospho-alpha-D-ribose 1-diphosphate (R00190, EC 2.4.2.7). Catalysed by adenine phosphoribosyltransferase: NP048_09120.
- P1,P4-Bis(5'-adenosyl)tetraphosphate <=> ADP. ADP + ATP <=> Orthophosphate + P1,P4-Bis(5'-adenosyl)tetraphosphate (R00126, EC 2.7.7.53). Catalysed by ATP adenylyltransferase: NP048_09045.
- ATP <=> 3',5'-Cyclic AMP. ATP <=> 3',5'-Cyclic AMP + Diphosphate (R00089, EC 4.6.1.1). Catalysed by adenylate cyclase: NP048_05315.
- dATP <=> dADP. dATP + Pyruvate <=> dADP + Phosphoenolpyruvate (R01138, EC 2.7.1.40). Catalysed by pyruvate kinase: pyk.
- dADP <=> dAMP. ATP + dAMP <=> ADP + dADP (R01547, EC 2.7.4.3). Catalysed by adenylate kinase: NP048_13300.
- dAMP <=> Deoxyadenosine. dAMP + H2O <=> Deoxyadenosine + Orthophosphate (R02088, EC 3.1.3.5). Catalysed by 5'-nucleotidase: NP048_15300.
- Deoxyadenosine <=> Deoxyinosine. Deoxyadenosine + H2O <=> Deoxyinosine + Ammonia (R02556, EC 3.5.4.4). Catalysed by adenosine deaminase: NP048_05240, NP048_13585.
- Deoxyadenosine <=> Adenine. Deoxyadenosine + Orthophosphate <=> Adenine + 2-Deoxy-D-ribose 1-phosphate (R02557, EC 2.4.2.1). Catalysed by purine-nucleoside phosphorylase: NP048_05260.
- ATP <=> dATP. ATP + Formate <=> dATP + CO2 + H2O (R11634, EC 1.1.98.6). Catalysed by ribonucleoside-triphosphate reductase (formate): NP048_14005.
- Methanesulfonic acid <=> Sulfite. Methanesulfonic acid + Reduced FMN + Oxygen <=> FMN + Sulfite + H2O + Formaldehyde (R10206, EC 1.14.14.34, 1.14.14.5). Catalysed by FMN reductase: NP048_14325, NP048_14865; alkanesulfonate monooxygenase: NP048_08110, NP048_18905.
- 1-(5'-Phosphoribosyl)-5-amino-4-imidazolecarboxamide <=> 5-Amino-4-imidazolecarboxyamide. 1-(5'-Phosphoribosyl)-5-amino-4-imidazolecarboxamide + Diphosphate <=> 5-Amino-4-imidazolecarboxyamide + 5-Phospho-alpha-D-ribose 1-diphosphate (R04378, EC 2.4.2.7). Catalysed by adenine phosphoribosyltransferase: NP048_09120.
- Hypoxanthine <=> Deoxyinosine. Deoxyinosine + Orthophosphate <=> Hypoxanthine + 2-Deoxy-D-ribose 1-phosphate (R02748, EC 2.4.2.1). Catalysed by purine-nucleoside phosphorylase: NP048_05260.
- IMP <=> Hypoxanthine. IMP + Diphosphate <=> Hypoxanthine + 5-Phospho-alpha-D-ribose 1-diphosphate (R01132, EC 2.4.2.8). Catalysed by hypoxanthine phosphoribosyltransferase: hpt.
